Pathway: Chloroalkane and chloroalkene degradation - Shigella flexneri 2457T (serotype 2a)
KEGG pathway sfx00625
Organism: Shigella flexneri 2457T (serotype 2a) (Prokaryotes > Bacteria > Enterobacteria > Shigella)
Genes are placed on KEGG's reference pathway by orthology. The organism may not use every step.
Class: Metabolism > Xenobiotics biodegradation and metabolism

Reactions:
  trans-3-Chloro-2-propene-1-ol => trans-3-Chloroallyl aldehyde. trans-3-Chloro-2-propene-1-ol + NAD+ <=> trans-3-Chloroallyl aldehyde + NADH + H+ (R05233, EC 1.1.1.1). Catalysed by acetaldehyde dehydrogenase / alcohol dehydrogenase: adhE (S1326); alcohol dehydrogenase, propanol-preferring: adhP (S1880); alcohol dehydrogenase: yiaY (S4141).
  cis-3-Chloro-2-propene-1-ol => cis-3-Chloroallyl aldehyde. cis-3-Chloro-2-propene-1-ol + NAD+ <=> cis-3-Chloroallyl aldehyde + NADH + H+ (R05234, EC 1.1.1.1). Catalysed by acetaldehyde dehydrogenase / alcohol dehydrogenase: adhE; alcohol dehydrogenase, propanol-preferring: adhP; alcohol dehydrogenase: yiaY.
